Nicotinate and nicotinamide metabolism in Lactobacillus acidophilus ATCC 4796
Subsystem of Lactobacillus acidophilus ATCC 4796 (Tjmoutinho/Lactobacillus), a genome-scale metabolic model of Lactobacillus acidophilus ATCC 4796. It holds 8 reactions and 8 genes.
The model file names no subsystems; reactions are grouped by the subsystem or pathway that their identifiers have in BiGG, VMH, KEGG or MetaCyc, so a group may be only a fragment of its pathway.

- H2O + Nicotinamide → NH3 + Niacin in the cytosol. Nicotinamide amidohydrolase (EC 3.5.1.19, 3.5.1.4), encoded by 525306_._3_._peg_._1113 or 525306_._3_._peg_._1114.
- PPi + Nicotinate ribonucleotide ⇌ PRPP + Niacin in the cytosol. Nicotinate D-ribonucleotide:diphosphate phosphoribosyltransferase (EC 2.4.2.11), encoded by 525306_._3_._peg_._206.
- H+ + PRPP + Quinolinate → CO2 + PPi + Nicotinate ribonucleotide in the cytosol. Nicotinate-nucleotide:pyrophosphate phosphoribosyltransferase (carboxylating) (EC 2.4.2.19), encoded by 525306_._3_._peg_._1330.
- ATP + Nicotinate ribonucleotide ⇌ PPi + Deamido-NAD in the cytosol. ATP:nicotinamide-nucleotide adenylyltransferase (EC 2.7.7.1, 2.7.7.18), encoded by 525306_._3_._peg_._60 or 525306_._3_._peg_._60.
- ATP + NH3 + Deamido-NAD → NAD + PPi + AMP + 2 H+ in the cytosol. deamido-NAD+:ammonia ligase (AMP-forming) (EC 6.3.1.5, 6.3.5.1), encoded by 525306_._3_._peg_._207.
- ATP + N-Ribosylnicotinamide ⇌ ADP + H+ + Nicotinamide ribonucleotide in the cytosol. ATP:N-ribosylnicotinamide 5'-phosphotransferase (EC 2.7.1.22), encoded by 525306_._3_._peg_._952.
- ATP + Nicotinamide ribonucleotide ⇌ NAD + PPi in the cytosol. ATP:nicotinamide-nucleotide adenylyltransferase (EC 2.7.7.1, 2.7.7.18), encoded by 525306_._3_._peg_._60.
- ATP + NAD ⇌ NADP + ADP + H+ in the cytosol. ATP:NAD+ 2'-phosphotransferase (EC 2.7.1.23), encoded by 525306_._3_._peg_._328.

Genes: 525306_._3_._peg_._1330, 525306_._3_._peg_._1113, 525306_._3_._peg_._1114, 525306_._3_._peg_._60, 525306_._3_._peg_._206, 525306_._3_._peg_._952, 525306_._3_._peg_._328, 525306_._3_._peg_._207